Model Exported from COBRA Toolbox (hongzhonglu/yeast_GEM_multi_omics_analysis): Transport [c, erm]
Organism: Saccharomyces cerevisiae S288C
72 reactions and 3 genes.

1. laurate transport, cytoplasm-ER membrane
   laurate (s_1065) <-> laurate (s_2832)  (cytoplasm)

2. myristate transport, cytoplasm-ER membrane
   myristate (s_1161) <-> myristate (s_2835)  (cytoplasm)

3. palmitate transport, cytoplasm-ER membrane
   palmitate (s_1286) <-> palmitate (s_2836)  (cytoplasm)

4. palmitoleate transport, cytoplasm-ER membrane
   palmitoleate (s_1293) <-> palmitoleate (s_2837)  (cytoplasm)

5. stearate transport, cytoplasm-ER membrane
   stearate (s_1449) <-> stearate (s_2838)  (cytoplasm)

6. oleate transport, cytoplasm-ER membrane
   oleate (s_1260) <-> oleate (s_2839)  (cytoplasm)

7. malonyl-CoA transport, cytoplasm-ER membrane
   malonyl-CoA (s_1101) <-> malonyl-CoA (s_2782)  (cytoplasm)

8. lauroyl-CoA transport, cytoplasm-ER membrane
   lauroyl-CoA (s_1073) <-> lauroyl-CoA (s_2781)  (cytoplasm)

9. myristoyl-CoA transport, cytoplasm-ER membrane
   myristoyl-CoA (s_1176) <-> myristoyl-CoA (s_2787)  (cytoplasm)

10. palmitoyl-CoA transport, cytoplasm-ER membrane
   palmitoyl-CoA (s_1302) <-> palmitoyl-CoA (s_2789)  (cytoplasm)

11. palmitoleoyl-CoA transport, cytoplasm-ER membrane
   palmitoleoyl-CoA(4-) (s_2877) <-> palmitoleoyl-CoA(4-) (s_2819)  (cytoplasm)

12. stearoyl-CoA transport, cytoplasm-ER membrane
   stearoyl-CoA (s_1454) <-> stearoyl-CoA (s_2791)  (cytoplasm)

13. oleoyl-CoA transport, cytoplasm-ER membrane
   oleoyl-CoA (s_1262) <-> oleoyl-CoA (s_2821)  (cytoplasm)

14. icosanoyl-CoA transport, cytoplasm-ER membrane
   icosanoyl-CoA (s_2878) <-> icosanoyl-CoA (s_2793)  (cytoplasm)

15. docosanoyl-CoA transport, cytoplasm-ER membrane
   docosanoyl-CoA (s_2880) <-> docosanoyl-CoA (s_2795)  (cytoplasm)

16. tetracosanoyl-CoA transport, cytoplasm-ER membrane
   tetracosanoyl-CoA (s_1479) <-> tetracosanoyl-CoA (s_2797)  (cytoplasm)

17. hexacosanoyl-CoA transport, cytoplasm-ER membrane
   hexacosanoyl-CoA (s_0816) <-> hexacosanoyl-CoA (s_2816)  (cytoplasm)

18. H+ transport, cytoplasm-ER membrane
   H+ (s_0794) <-> H+ (s_2783)  (cytoplasm)

19. H2O transport, cytoplasm-ER membrane
   H2O (s_0803) <-> H2O (s_2808)  (cytoplasm)
   Genes: AQY2 or AQY1

20. CO2 transport, cytoplasm-ER membrane
   CO2 (s_0456) <-> CO2 (s_2784)  (cytoplasm)

21. coenzyme A transport, cytoplasm-ER membrane
   CoA (s_0529) <-> CoA (s_2785)  (cytoplasm)

22. NADPH transport, cytoplasm-ER membrane
   NADPH (s_1212) <-> NADPH (s_2799)  (cytoplasm)

23. NADP(+) transport, cytoplasm-ER membrane
   NADP(+) (s_1207) <-> NADP(+) (s_2800)  (cytoplasm)

24. O2 transport, cytoplasm-ER membrane
   oxygen (s_1275) <-> oxygen (s_2817)  (cytoplasm)

25. NADH transport, cytoplasm-ER membrane
   NADH (s_1203) <-> NADH (s_2818)  (cytoplasm)

26. NAD transport, cytoplasm-ER membrane
   NAD (s_1198) <-> NAD (s_2820)  (cytoplasm)

27. glycerol 3-phosphate transport, cytoplasm-ER membrane
   glycerol 3-phosphate (s_0767) <-> glycerol 3-phosphate (s_2934)  (cytoplasm)

28. dihydroxyacetone phosphate transport, cytoplasm-ER membrane
   dihydroxyacetone phosphate (s_0629) <-> dihydroxyacetone phosphate (s_2939)  (cytoplasm)

29. diphosphate transport, cytoplasm-ER membrane
   diphosphate (s_0633) <-> diphosphate (s_2834)  (cytoplasm)

30. phosphate transport, cytoplasm-ER membrane
   phosphate (s_1322) <-> phosphate (s_2966)  (cytoplasm)

31. CTP transport, cytoplasm-ER membrane
   CTP (s_0539) <-> CTP (s_3083)  (cytoplasm)

32. CDP transport, cytoplasm-ER membrane
   CDP (s_0467) <-> CDP (s_3215)  (cytoplasm)

33. CMP transport, cytoplasm-ER membrane
   CMP (s_0526) <-> CMP (s_3108)  (cytoplasm)

34. CDP-ethanolamine transport, cytoplasm-ER membrane
   CDP-ethanolamine (s_0474) <-> CDP-ethanolamine (s_3216)  (cytoplasm)

35. CDP-choline transport, cytoplasm-ER membrane
   CDP-choline (s_0469) <-> CDP-choline (s_3217)  (cytoplasm)

36. ATP transport, cytoplasm-ER membrane
   ATP (s_0434) <-> ATP (s_2831)  (cytoplasm)

37. AMP transport, cytoplasm-ER membrane
   AMP (s_0423) <-> AMP (s_2833)  (cytoplasm)

38. L-serine transport, cytoplasm-ER membrane
   L-serine (s_1039) <-> L-serine (s_3107)  (cytoplasm)
   Genes: GAP1

39. myo-inositol transport, cytoplasm-ER membrane
   myo-inositol (s_1153) <-> myo-inositol (s_3117)  (cytoplasm)

40. S-adenosyl-L-methionine transport, cytoplasm-ER membrane
   S-adenosyl-L-methionine (s_1416) <-> S-adenosyl-L-methionine (s_3182)  (cytoplasm)

41. S-adenosyl-L-homocysteine transport, cytoplasm-ER membrane
   S-adenosyl-L-homocysteine (s_1413) <-> S-adenosyl-L-homocysteine (s_3183)  (cytoplasm)

42. episterol transport, cytoplasm-ER membrane
   episterol (s_0657) <-> episterol (s_3432)  (cytoplasm)

43. fecosterol transport, cytoplasm-ER membrane
   fecosterol (s_0700) <-> fecosterol (s_3435)  (cytoplasm)

44. lanosterol transport, cytoplasm-ER membrane
   lanosterol (s_1059) <-> lanosterol (s_3438)  (cytoplasm)

45. ergosterol transport, cytoplasm-ER membrane
   ergosterol (s_0666) <-> ergosterol (s_3441)  (cytoplasm)

46. zymosterol transport, cytoplasm-ER membrane
   zymosterol (s_1569) <-> zymosterol (s_3444)  (cytoplasm)

47. diglyceride (1-16:0, 2-16:1) transport, cytoplasm-ER membrane
   diglyceride (1-16:0, 2-16:1) (s_3497) <-> diglyceride (1-16:0, 2-16:1) (s_2967)  (cytoplasm)

48. diglyceride (1-16:1, 2-16:1) transport, cytoplasm-ER membrane
   diglyceride (1-16:1, 2-16:1) (s_3500) <-> diglyceride (1-16:1, 2-16:1) (s_2969)  (cytoplasm)

49. diglyceride (1-18:0, 2-16:1) transport, cytoplasm-ER membrane
   diglyceride (1-18:0, 2-16:1) (s_3502) <-> diglyceride (1-18:0, 2-16:1) (s_2971)  (cytoplasm)

50. diglyceride (1-18:1, 2-16:1) transport, cytoplasm-ER membrane
   diglyceride (1-18:1, 2-16:1) (s_3504) <-> diglyceride (1-18:1, 2-16:1) (s_2973)  (cytoplasm)

51. diglyceride (1-16:0, 2-18:1) transport, cytoplasm-ER membrane
   diglyceride (1-16:0, 2-18:1) (s_3506) <-> diglyceride (1-16:0, 2-18:1) (s_2968)  (cytoplasm)

52. diglyceride (1-16:1, 2-18:1) transport, cytoplasm-ER membrane
   diglyceride (1-16:1, 2-18:1) (s_3508) <-> diglyceride (1-16:1, 2-18:1) (s_2970)  (cytoplasm)

53. diglyceride (1-18:0, 2-18:1) transport, cytoplasm-ER membrane
   diglyceride (1-18:0, 2-18:1) (s_3510) <-> diglyceride (1-18:0, 2-18:1) (s_2972)  (cytoplasm)

54. diglyceride (1-18:1, 2-18:1) transport, cytoplasm-ER membrane
   diglyceride (1-18:1, 2-18:1) (s_3512) <-> diglyceride (1-18:1, 2-18:1) (s_2974)  (cytoplasm)

55. 1-phosphatidyl-1D-myo-inositol (1-16:0, 2-16:1) transport, cytoplasm-ER membrane
   1-phosphatidyl-1D-myo-inositol (1-16:0, 2-16:1) (s_3545) <-> 1-phosphatidyl-1D-myo-inositol (1-16:0, 2-16:1) (s_3118)  (cytoplasm)

56. 1-phosphatidyl-1D-myo-inositol (1-16:1, 2-16:1) transport, cytoplasm-ER membrane
   1-phosphatidyl-1D-myo-inositol (1-16:1, 2-16:1) (s_3547) <-> 1-phosphatidyl-1D-myo-inositol (1-16:1, 2-16:1) (s_3119)  (cytoplasm)

57. 1-phosphatidyl-1D-myo-inositol (1-18:0, 2-16:1) transport, cytoplasm-ER membrane
   1-phosphatidyl-1D-myo-inositol (1-18:0, 2-16:1) (s_3549) <-> 1-phosphatidyl-1D-myo-inositol (1-18:0, 2-16:1) (s_3120)  (cytoplasm)

58. 1-phosphatidyl-1D-myo-inositol (1-18:1, 2-16:1) transport, cytoplasm-ER membrane
   1-phosphatidyl-1D-myo-inositol (1-18:1, 2-16:1) (s_3551) <-> 1-phosphatidyl-1D-myo-inositol (1-18:1, 2-16:1) (s_3121)  (cytoplasm)

59. 1-phosphatidyl-1D-myo-inositol (1-16:0, 2-18:1) transport, cytoplasm-ER membrane
   1-phosphatidyl-1D-myo-inositol (1-16:0, 2-18:1) (s_3553) <-> 1-phosphatidyl-1D-myo-inositol (1-16:0, 2-18:1) (s_3122)  (cytoplasm)

60. 1-phosphatidyl-1D-myo-inositol (1-16:1, 2-18:1) transport, cytoplasm-ER membrane
   1-phosphatidyl-1D-myo-inositol (1-16:1, 2-18:1) (s_3555) <-> 1-phosphatidyl-1D-myo-inositol (1-16:1, 2-18:1) (s_3123)  (cytoplasm)

61. 1-phosphatidyl-1D-myo-inositol (1-18:0, 2-18:1) transport, cytoplasm-ER membrane
   1-phosphatidyl-1D-myo-inositol (1-18:0, 2-18:1) (s_3557) <-> 1-phosphatidyl-1D-myo-inositol (1-18:0, 2-18:1) (s_3124)  (cytoplasm)

62. 1-phosphatidyl-1D-myo-inositol (1-18:1, 2-18:1) transport, cytoplasm-ER membrane
   1-phosphatidyl-1D-myo-inositol (1-18:1, 2-18:1) (s_3559) <-> 1-phosphatidyl-1D-myo-inositol (1-18:1, 2-18:1) (s_3125)  (cytoplasm)

63. sn-glycero-3-phosphocholine transport, ER membrane-cytoplasm
   sn-glycero-3-phosphocholine (s_3447) <-> sn-glycero-3-phosphocholine (s_1433)  (cytoplasm)

64. ergosterol ester transport, ER membrane-cytoplasm
   ergosterol ester backbone (s_3709) <-> ergosterol ester backbone (s_0672)  (cytoplasm)
   Note: pseudo-reaction part of the SLIMEr formalism (PR #112); units in mg/gDWh

65. phosphatidyl-L-serine transport, ER membrane-cytoplasm
   phosphatidyl-L-serine backbone (s_3710) <-> phosphatidyl-L-serine backbone (s_1337)  (cytoplasm)
   Note: pseudo-reaction part of the SLIMEr formalism (PR #112); units in mg/gDWh

66. phosphatidylcholine transport, ER membrane-cytoplasm
   phosphatidylcholine backbone (s_3711) <-> phosphatidylcholine backbone (s_1346)  (cytoplasm)
   Note: pseudo-reaction part of the SLIMEr formalism (PR #112); units in mg/gDWh

67. phosphatidylethanolamine transport, ER membrane-cytoplasm
   phosphatidylethanolamine backbone (s_3712) <-> phosphatidylethanolamine backbone (s_1351)  (cytoplasm)
   Note: pseudo-reaction part of the SLIMEr formalism (PR #112); units in mg/gDWh

68. triglyceride transport, ER membrane-cytoplasm
   triglyceride backbone (s_3713) <-> triglyceride backbone (s_1524)  (cytoplasm)
   Note: pseudo-reaction part of the SLIMEr formalism (PR #112); units in mg/gDWh

69. phosphatidate transport
   phosphatidate backbone (s_3730) -> phosphatidate backbone (s_3731)  (cytoplasm)
   Note: pseudo-reaction part of the SLIMEr formalism (PR #112); units in mg/gDWh

70. diglyceride transport
   diglyceride backbone (s_3732) -> diglyceride backbone (s_3733)  (cytoplasm)
   Note: pseudo-reaction part of the SLIMEr formalism (PR #112); units in mg/gDWh

71. sn-2-acyl-1-lysophosphatidylinositol transport
   sn-2-acyl-1-lysophosphatidylinositol backbone (s_3734) -> sn-2-acyl-1-lysophosphatidylinositol backbone (s_3735)  (cytoplasm)
   Note: pseudo-reaction part of the SLIMEr formalism (PR #112); units in mg/gDWh

72. ATP transport
   ATP (s_0434) + ADP (s_3987) <-> ADP (s_0394) + ATP (s_2831)  (cytoplasm)

Genes: AQY2, AQY1, GAP1